Path2Models BMID000000140614: beta-Alanine metabolism
Organism: Lactobacillus brevis (strain ATCC 367 / JCM 1170)
2 reactions and 3 genes.
The model assigns no subsystems; reactions are grouped by the KEGG pathway of their KEGG reaction, so a group may be only a fragment of its pathway. Arrows are two-way because the pipeline did not curate directions.

reaction | equation | compartment | EC | gene rule | PMID
MNXR855_i: L-aspartate 1-carboxy-lyase (beta-alanine-forming) | H(+) + L-aspartate(1-) ⇌ CO(2) + beta-alanine zwitterion | intracellular | 4.1.1.11, 4.1.1.15 | LVIS_0079 or LVIS_1847 | -
MNXR4088_i: (R)-Pantoate:beta-alanine ligase (AMP-forming) | H(+) + diphosphate(3-) + AMP + (R)-pantothenate ⇌ beta-alanine zwitterion + ATP + (R)-pantoate | intracellular | 6.3.2.1 | MetaCyc_GJ8S_776_MONOMER | -

Genes: LVIS_0079, LVIS_1847, MetaCyc_GJ8S_776_MONOMER